AA2 (Toepfer-Lab/C7-maize-syncom): Glycine, serine and threonine metabolism
Organism: an organism or community that the file does not name
5 reactions and 8 genes.
The model file names no subsystems; reactions are grouped by the subsystem or pathway that their identifiers have in BiGG, VMH, KEGG or MetaCyc, so a group may be only a fragment of its pathway.

- Choline + NADP+ => Betaine aldehyde + H+ + NADPH in the cytosol. CHOLD3, encoded by WP_079213093.1.
- Betaine aldehyde + FAD + H2O => FADH2 + Glycine betaine + H+ in the cytosol. BEF, encoded by WP_079211619.1.
- Betaine aldehyde + H2O + NAD+ => Glycine betaine + 2 H+ + NADH in the cytosol. Betaine-aldehyde dehydrogenase (EC 1.2.1.8), encoded by WP_079211618.1 or WP_079212446.1 or WP_079212918.1 or WP_079213092.1.
- Glycine + H+ + Lipoylprotein S2X => S Aminomethyldihydrolipoylprotein CH6NS2X + CO2 in the cytosol. Glycine-cleavage complex (EC 1.4.4.2), encoded by WP_079213739.1.
- L-Serine <=> D-Serine in the cytosol. Serine racemase (EC 5.1.1.10, 5.1.1.18), encoded by WP_079213727.1.

Genes: WP_079211619.1, WP_079211618.1, WP_079212446.1, WP_079212918.1, WP_079213092.1, WP_079213093.1, WP_079213739.1, WP_079213727.1